One subsystem of YT_bin_29_pep (JianfengLiu1/Biohydrogen_GEMs_iMeta), a genome-scale metabolic model of an organism or community that the file does not name: 7 reactions and 5 genes.
The model file names no subsystems; reactions are grouped by the subsystem or pathway that their identifiers have in BiGG, VMH, KEGG or MetaCyc, so a group may be only a fragment of its pathway.

1. AAAN
   Acetaldehyde + Acetyl-CoA + H+ + NADH ⇌ S-acetoin + CoA + NAD+  (cytosol)
   Genes: YT_bin_29_GM001342 and YT_bin_29_GM001343

2. 3-Hydroxybutanoyl-CoA:NADP+ oxidoreductase, EC 1.1.1.157, 1.1.1.35
   Acetoacetyl-CoA + H+ + NADPH ⇌ (S)-3-Hydroxybutanoyl-CoA + NADP+  (cytosol)
   Genes: YT_bin_29_GM001250

3. HCO3 equilibration reaction, EC 4.2.1.1
   CO2 + H2O ⇌ H+ + Bicarbonate  (cytosol)
   Genes: none (spontaneous)

4. T2ECR
   Crotonoyl-CoA + H+ + NADPH → Butanoyl-CoA + NADP+  (cytosol)
   Genes: YT_bin_29_GM001249

5. ACTD_1
   Diacetyl + NADH + H+ → R Acetoin + NAD+  (cytosol)
   Genes: YT_bin_29_GM001684

6. Acetoin dehydrogenase
   R Acetoin + NADP+ → Diacetyl + H+ + NADPH  (cytosol)

7. SAOR
   Diacetyl + NADH + H+ → S-acetoin + NAD+  (cytosol)
   Genes: YT_bin_29_GM001684

Genes: YT_bin_29_GM001342, YT_bin_29_GM001343, YT_bin_29_GM001684, YT_bin_29_GM001250, YT_bin_29_GM001249

Subsystem: Butanoate metabolism